KBase model GCF_000953635.1: Alanine, aspartate and glutamate metabolism
Organism: Legionella micdadei
13 reactions and 16 genes.
The model file names no subsystems; reactions are grouped by the subsystem or pathway that their identifiers have in BiGG, VMH, KEGG or MetaCyc, so a group may be only a fragment of its pathway.

1. L-Aspartic acid:oxygen oxidoreductase (deaminating), EC 1.4.3.16, 1.4.3.2
   H2O + O2 + L-Aspartate -> NH3 + H2O2 + Oxaloacetate  (cytosol)
   Genes: LMI_RS09715
   KEGG R00357

2. L-Aspartate:2-oxoglutarate aminotransferase, EC 2.6.1.1
   2-Oxoglutarate + L-Aspartate <-> L-Glutamate + Oxaloacetate  (cytosol)
   Genes: LMI_RS00185
   KEGG R00355

3. L-glutamine:D-fructose-6-phosphate isomerase (deaminating), EC 2.6.1.16
   L-Glutamine + D-fructose-6-phosphate <-> L-Glutamate + D-Glucosamine phosphate  (cytosol)
   Genes: LMI_RS00805
   KEGG R00768

4. (S)-1-pyrroline-5-carboxylate:NAD+ oxidoreductase, EC 1.5.1.12
   2 H2O + NAD + 1-Pyrroline-5-carboxylate <-> NADH + L-Glutamate + H+  (cytosol)
   Genes: LMI_RS08750
   KEGG R00707

5. L-Glutamate:NAD+ oxidoreductase (deaminating), EC 1.4.1.2, 1.4.1.3, 1.4.1.4
   H2O + NAD + L-Glutamate <-> NADH + NH3 + 2-Oxoglutarate + H+  (cytosol)
   Genes: LMI_RS06820 and LMI_RS14000
   KEGG R00243

6. L-Glutamate:NADP+ oxidoreductase (transaminating), EC 1.4.1.13
   NADP + 2 L-Glutamate <-> NADPH + 2-Oxoglutarate + L-Glutamine + H+  (cytosol)
   Genes: LMI_RS14225 and LMI_RS04185
   KEGG R00114

7. L-Glutamine amidohydrolase, EC 3.5.1.2, 3.5.1.38, 6.3.5.4
   H2O + L-Glutamine -> NH3 + L-Glutamate  (cytosol)
   Genes: LMI_RS05705 or LMI_RS09995
   KEGG R00256

8. L-Glutamate:ammonia ligase (ADP-forming), EC 6.3.1.2
   ATP + NH3 + L-Glutamate -> ADP + Phosphate + L-Glutamine + H+  (cytosol)
   Genes: LMI_RS08210
   KEGG R00253

9. L-Aspartate:ammonia ligase (AMP-forming), EC 6.3.1.1, 6.3.5.4
   ATP + NH3 + L-Aspartate -> PPi + AMP + 2 H+ + L-Asparagine  (cytosol)
   Genes: LMI_RS10130
   KEGG R00483

10. Succinate-semialdehyde:NAD+ oxidoreductase, EC 1.2.1.16, 1.2.1.24
   H2O + NAD + 4-Oxobutanoate -> NADH + Succinate + 2 H+  (cytosol)
   Genes: LMI_RS06810
   KEGG R00713

11. L-Alanine:NAD+ oxidoreductase (deaminating), EC 1.4.1.1
   H2O + NAD + L-Alanine <-> NADH + NH3 + Pyruvate + H+  (cytosol)
   Genes: LMI_RS05445
   KEGG R00396

12. L-Citrulline:L-aspartate ligase (AMP-forming), EC 6.3.4.5
   ATP + L-Aspartate + Citrulline <-> PPi + AMP + 2 H+ + L-Argininosuccinate  (cytosol)
   Genes: LMI_RS02585
   KEGG R01954

13. 2-(Nomega-L-arginino)succinate arginine-lyase (fumarate-forming), EC 4.3.2.1
   L-Argininosuccinate <-> L-Arginine + Fumarate  (cytosol)
   Genes: LMI_RS02580
   KEGG R01086

Genes: LMI_RS09715, LMI_RS02580, LMI_RS10130, LMI_RS00805, LMI_RS08750, LMI_RS06820, LMI_RS14000, LMI_RS06810, LMI_RS08210, LMI_RS05705, LMI_RS09995, LMI_RS05445, LMI_RS00185, LMI_RS02585, LMI_RS14225, LMI_RS04185